workspaceWorkingMsiModel25Aug (franciscozorrilla/Chalmers-iGEM2018): Endocytosis
Organism: an organism or community that the file does not name
16 reactions and 2 genes.

reaction | equation | compartment | EC | gene rule | PMID
r_2860: PI 4-P 5-kinase (1-16:0, 2-16:1), nucleus | ATP + 1-phosphatidyl-1D-myo-inositol 4-phosphate (1-16:0, 2-16:1) => ADP + H+ + 1-phosphatidyl-1D-myo-inositol 4,5-bisphosphate (1-16:0, 2-16:1) | system | 2.7.1.68 | KQC44772.1 | -
r_2861: PI 4-P 5-kinase (1-16:1, 2-16:1), nucleus | ATP + 1-phosphatidyl-1D-myo-inositol 4-phosphate (1-16:1, 2-16:1) => ADP + H+ + 1-phosphatidyl-1D-myo-inositol 4,5-bisphosphate (1-16:1, 2-16:1) | system | 2.7.1.68 | KQC44772.1 | -
r_2862: PI 4-P 5-kinase (1-18:0, 2-16:1), nucleus | ATP + 1-phosphatidyl-1D-myo-inositol 4-phosphate (1-18:0, 2-16:1) => ADP + H+ + 1-phosphatidyl-1D-myo-inositol 4,5-bisphosphate (1-18:0, 2-16:1) | system | 2.7.1.68 | KQC44772.1 | -
r_2863: PI 4-P 5-kinase (1-18:1, 2-16:1), nucleus | ATP + 1-phosphatidyl-1D-myo-inositol 4-phosphate (1-18:1, 2-16:1) => ADP + H+ + 1-phosphatidyl-1D-myo-inositol 4,5-bisphosphate (1-18:1, 2-16:1) | system | 2.7.1.68 | KQC44772.1 | -
r_2864: PI 4-P 5-kinase (1-16:0, 2-18:1), nucleus | ATP + 1-phosphatidyl-1D-myo-inositol 4-phosphate (1-16:0, 2-18:1) => ADP + H+ + 1-phosphatidyl-1D-myo-inositol 4,5-bisphosphate (1-16:0, 2-18:1) | system | 2.7.1.68 | KQC44772.1 | -
r_2865: PI 4-P 5-kinase (1-16:1, 2-18:1), nucleus | ATP + 1-phosphatidyl-1D-myo-inositol 4-phosphate (1-16:1, 2-18:1) => ADP + H+ + 1-phosphatidyl-1D-myo-inositol 4,5-bisphosphate (1-16:1, 2-18:1) | system | 2.7.1.68 | KQC44772.1 | -
r_2866: PI 4-P 5-kinase (1-18:0, 2-18:1), nucleus | ATP + 1-phosphatidyl-1D-myo-inositol 4-phosphate (1-18:0, 2-18:1) => ADP + H+ + 1-phosphatidyl-1D-myo-inositol 4,5-bisphosphate (1-18:0, 2-18:1) | system | 2.7.1.68 | KQC44772.1 | -
r_2867: PI 4-P 5-kinase (1-18:1, 2-18:1), nucleus | ATP + 1-phosphatidyl-1D-myo-inositol 4-phosphate (1-18:1, 2-18:1) => ADP + H+ + 1-phosphatidyl-1D-myo-inositol 4,5-bisphosphate (1-18:1, 2-18:1) | system | 2.7.1.68 | KQC44772.1 | -
r_3104: PC phospholipase D (1-16:0, 2-16:1), cell envelope | H2O + phosphatidylcholine (1-16:0, 2-16:1) => choline + H+ + phosphatidate (1-16:0, 2-16:1) | system | 3.1.4.4 | KQC42600.1 | -
r_3105: PC phospholipase D (1-16:1, 2-16:1), cell envelope | H2O + phosphatidylcholine (1-16:1, 2-16:1) => choline + H+ + phosphatidate (1-16:1, 2-16:1) | system | 3.1.4.4 | KQC42600.1 | -
r_3106: PC phospholipase D (1-18:0, 2-16:1), cell envelope | H2O + phosphatidylcholine (1-18:0, 2-16:1) => choline + H+ + phosphatidate (1-18:0, 2-16:1) | system | 3.1.4.4 | KQC42600.1 | -
r_3107: PC phospholipase D (1-18:1, 2-16:1), cell envelope | H2O + phosphatidylcholine (1-18:1, 2-16:1) => choline + H+ + phosphatidate (1-18:1, 2-16:1) | system | 3.1.4.4 | KQC42600.1 | -
r_3108: PC phospholipase D (1-16:0, 2-18:1), cell envelope | H2O + phosphatidylcholine (1-16:0, 2-18:1) => choline + H+ + phosphatidate (1-16:0, 2-18:1) | system | 3.1.4.4 | KQC42600.1 | -
r_3109: PC phospholipase D (1-16:1, 2-18:1), cell envelope | H2O + phosphatidylcholine (1-16:1, 2-18:1) => choline + H+ + phosphatidate (1-16:1, 2-18:1) | system | 3.1.4.4 | KQC42600.1 | -
r_3110: PC phospholipase D (1-18:0, 2-18:1), cell envelope | H2O + phosphatidylcholine (1-18:0, 2-18:1) => choline + H+ + phosphatidate (1-18:0, 2-18:1) | system | 3.1.4.4 | KQC42600.1 | -
r_3111: PC phospholipase D (1-18:1, 2-18:1), cell envelope | H2O + phosphatidylcholine (1-18:1, 2-18:1) => choline + H+ + phosphatidate (1-18:1, 2-18:1) | system | 3.1.4.4 | KQC42600.1 | -